SRR9206332.asm1 (Gibbons-Lab/2021_microbiome_course_data): Xylan Metabolism
Organism: an organism or community that the file does not name
4 reactions and 2 genes.
The model file names no subsystems; reactions are grouped by the subsystem or pathway that their identifiers have in BiGG, VMH, KEGG or MetaCyc, so a group may be only a fragment of its pathway.

1. Alpha-glucuronidase, de-branching xylan (GLCURS1)
   H2O + Xylan (4 backbone units, 1 glcur side chain) <=> D-Glucuronate + Xylotetraose  (cytosol)
   MetaNetX MNXR100232

2. Exo-xylosidase (XYLOS1)
   3 H2O + Xylotetraose <=> 4 D-Xylose  (cytosol)
   Genes: k141_14_109 or k141_70_69
   MetaNetX MNXR105258

3. Exo-xylosidase (XYLOS2)
   2 H2O + Xylotriose <=> 3 D-Xylose  (cytosol)
   Genes: k141_14_109 or k141_70_69
   MetaNetX MNXR105259

4. Exo-xylosidase (XYLOS3)
   H2O + Xylobiose <=> 2 D-Xylose  (cytosol)
   Genes: k141_14_109 or k141_70_69
   MetaNetX MNXR105260

Genes: k141_14_109, k141_70_69